One subsystem of 1263001.0 (lanl/friendlyNets), a genome-scale metabolic model of Firmicutes bacterium CAG:114: 4 reactions and 3 genes.
The model file names no subsystems; reactions are grouped by the subsystem or pathway that their identifiers have in BiGG, VMH, KEGG or MetaCyc, so a group may be only a fragment of its pathway.

- BIOT + ATP -> PPi + Biotinyl-5-AMP in the cytosol. Biotin:CoA ligase (AMP-forming) (EC 6.2.1.11, 6.3.4.10, 6.3.4.11), encoded by CCY26882.1.
- Biotinyl-5-AMP + Apo-[carboxylase] <-> AMP + H+ + Holo-[carboxylase] in the cytosol. Biotinyl-5'-AMP:apo-[carboxylase] ligase (AMP-forming) (EC 6.3.4.10, 6.3.4.11, 6.3.4.15), encoded by CCY26882.1.
- 8-Amino-7-oxononanoate + S-Adenosyl-L-methionine <-> 7-8-Diaminononanoate + S-Adenosyl-4-methylthio-2-oxobutanoate in the cytosol. S-Adenosyl-L-methionine:8-amino-7-oxononanoate aminotransferase (EC 2.6.1.62), encoded by CCY25929.1.
- ATP + CO2 + 7-8-Diaminononanoate -> Dethiobiotin + ADP + Phosphate + 3 H+ in the cytosol. 7,8-Diaminononanoate:carbon-dioxide cyclo-ligase (EC 6.3.3.3), encoded by CCY25928.1.

Genes: CCY26882.1, CCY25929.1, CCY25928.1

Subsystem: Biotin metabolism